One subsystem of output_orthofinder_from_HS (PaulineGHG/aucomana), a genome-scale metabolic model of an organism or community that the file does not name: 3 reactions and 3 genes.

- H+ + 2'-deoxycytidine + H2O → 2'-deoxyuridine + ammonium in the cytosol. cytidine deaminase, encoded by ECIAI1_2220.
- 2'-deoxyuridine + phosphate ⇌ uracil + 2-deoxy-α-D-ribose 1-phosphate in the cytosol. uridine phosphorylase, encoded by ECIAI1_4026.
- phosphate + thymidine ⇌ 2-deoxy-α-D-ribose 1-phosphate + thymine in the cytosol. thymidine phosphorylase, encoded by ECIAI1_4605.

Genes: ECIAI1_2220, ECIAI1_4605, ECIAI1_4026

Subsystem: pyrimidine deoxyribonucleosides degradation